SRR9205538.asm1 (Gibbons-Lab/2021_microbiome_course_data): One carbon pool by folate
Organism: an organism or community that the file does not name
3 reactions and 5 genes.
The model file names no subsystems; reactions are grouped by the subsystem or pathway that their identifiers have in BiGG, VMH, KEGG or MetaCyc, so a group may be only a fragment of its pathway.

- 7,8-Dihydrofolate + H+ + Nicotinamide adenine dinucleotide - reduced => Nicotinamide adenine dinucleotide + 5,6,7,8-Tetrahydrofolate in the cytosol. Dihydrofolate reductase (NAD+) (EC 1.5.1.3), encoded by k141_35_133 or k141_35_134.
- S Aminomethyldihydrolipoylprotein CH6NS2X + 5,6,7,8-Tetrahydrofolate => Dihydrolipolprotein H2S2X + 5,10-Methylenetetrahydrofolate + Ammonium in the cytosol. Glycine cleavage complex (EC 2.1.2.10), encoded by k141_35_208 or k141_57_404.
- N1-(5-Phospho-D-ribosyl)glycinamide + H2O + 5,10-Methenyltetrahydrofolate => N2-Formyl-N1-(5-phospho-D-ribosyl)glycinamide + 2 H+ + 5,6,7,8-Tetrahydrofolate in the cytosol. FGFT_1, encoded by k141_35_16.